A KEGG organism pathway
Organism: Brucella melitensis NI (Prokaryotes > Bacteria > Alphaproteobacteria > Brucella)
The steps and any description are KEGG's general ones. This genome's genes are matched to them by orthology.

## Reaction sequence 1 (genes listed for only part of it)
(1) D-Glucose 1-phosphate => dTDP-glucose. Reaction R02328. No gene is listed for this step.
(2) dTDP-glucose => dTDP-4-oxo-6-deoxy-D-glucose. dTDP-glucose <=> dTDP-4-oxo-6-deoxy-D-glucose + H2O (R06513, EC 4.2.1.46). Catalysed by dTDP-glucose 4,6-dehydratase: BMNI_II0795.
(3) dTDP-4-oxo-6-deoxy-D-glucose <=> dTDP-4-dehydro-beta-L-rhamnose (R06514, EC 5.1.3.13). Catalysed by dTDP-4-dehydrorhamnose 3,5-epimerase: BMNI_II0403.
(4) dTDP-4-dehydro-beta-L-rhamnose => dTDP-6-deoxy-beta-L-talose. Reaction R10190 or R02776. No gene is listed for this step.

The pathway described above: Polyketide sugar unit biosynthesis - Brucella melitensis NI
KEGG pathway bmw00523
Class: Metabolism > Metabolism of terpenoids and polyketides
